One subsystem of 2702.477 (emmamglass/Gardnerella-Interactions), a genome-scale metabolic model of Gardnerella vaginalis: 5 reactions and 2 genes.
The model file names no subsystems; reactions are grouped by the subsystem or pathway that their identifiers have in BiGG, VMH, KEGG or MetaCyc, so a group may be only a fragment of its pathway.
Identifiers like alus:STSP2_02529 are KEGG genes, often of other species, which seem to stand in for this genome's matching genes.

1. R06099, EC 3.2.1.23
   LacCer + H2O ⇌ alpha-D-Galactose + Glucocerebroside  (cytosol)
   Genes: alus:STSP2_02529 or gvh:HMPREF9231_1385

2. Palmitoyl-CoA:L-serine C-palmitoyltransferase (decarboxylating), EC 2.3.1.50
   L-Serine + H+ + Palmitoyl-CoA ⇌ 3-Dehydrosphinganine + CoA + CO2  (cytosol)

3. Sphinganine:NADP+ 3-oxidoreductase, EC 1.1.1.102
   NADP + Sphinganine ⇌ NADPH + H+ + 3-Dehydrosphinganine  (cytosol)

4. ATP:sphinganine 1-phosphotransferase, EC 2.7.1.91
   Sphinganine + ATP ⇌ ADP + H+ + Sphinganine 1-phosphate  (cytosol)

5. Sphinganine-1-phosphate pamlmitaldehyde-lyase, EC 4.1.2.27
   Sphinganine 1-phosphate ⇌ Phosphoethanolamine + Hexadecanal  (cytosol)

Genes: alus:STSP2_02529, gvh:HMPREF9231_1385

Subsystem: Sphingolipid metabolism